m9-EX_ac_e:3.33-deletion_CraContext_Model (extrevaro/e-merlin): Murein Biosynthesis
Organism: Escherichia coli str. K-12 substr. MG1655
12 reactions and 10 genes.
The model file names no subsystems; reactions are grouped by the subsystem or pathway that their identifiers have in BiGG, VMH, KEGG or MetaCyc, so a group may be only a fragment of its pathway.

1. Murein D,D-carboxypeptidase (murein5p3p) (periplasm) (MDDCP5pp), EC 3.4.16.4
   H2O + Two linked disacharide pentapeptide and tripeptide murein units (uncrosslinked, middle of chain) => D-Alanine + Two linked disacharide tetrapeptide and tripeptide murein units (uncrosslinked, middle of chain)  (periplasm)
   Genes: dacA [b0632] or dacC [b0839] or dacD [b2010] or dacB [b3182]

2. Murein polymerizing transglycosylase (MPTG)
   2 Undecaprenyl-diphospho-N-acetylmuramoyl-(N-acetylglucosamine)-L-ala-D-glu-meso-2,6-diaminopimeloyl-D-ala-D-ala [cytosol] => 2 H+ [cytosol] + 2 Undecaprenyl diphosphate [cytosol] + Two linked disacharide pentapeptide murein units (uncrosslinked, middle of chain) [periplasm]
   Genes: (mrcB [b0149] and murJ [b1069]) or (murJ [b1069] and pbpC [b2519]) or (murJ [b1069] and mrcA [b3396])

3. Murein crosslinking transpeptidase 1A:(A2pm->D-ala) (periplasm) (MCTP1App)
   Two linked disacharide pentapeptide murein units (uncrosslinked, middle of chain) => D-Alanine + Two disacharide linked murein units, pentapeptide crosslinked tetrapeptide (A2pm->D-ala) (middle of chain)  (periplasm)
   Genes: ftsI [b0084] or mrcB [b0149] or mrdA [b0635] or mrcA [b3396]

4. Murein D,D-carboxypeptidase (murein5px4p) (periplasm) (MDDCP1pp), EC 3.4.16.4
   H2O + Two disacharide linked murein units, pentapeptide crosslinked tetrapeptide (A2pm->D-ala) (middle of chain) => D-Alanine + Two disacharide linked murein units, tetrapeptide corsslinked tetrapeptide (A2pm->D-ala) (middle of chain)  (periplasm)
   Genes: dacA [b0632] or dacC [b0839] or dacD [b2010] or dacB [b3182]

5. Murein L,D-carboxypeptidase (murein5px4p) (periplasm) (MLDCP1App), EC 3.4.17.13
   H2O + Two disacharide linked murein units, pentapeptide crosslinked tetrapeptide (A2pm->D-ala) (middle of chain) => D-Alanyl-D-alanine + Two disacharide linked murein units, tripeptide crosslinked tetrapeptide (A2pm->D-ala) (middle of chain)  (periplasm)

6. Murein crosslinking transpeptidase 1B:(A2pm->A2pm) (periplasm) (MCTP1Bpp)
   Two linked disacharide pentapeptide murein units (uncrosslinked, middle of chain) => D-Alanyl-D-alanine + Two disacharide linked murein units, pentapeptide corsslinked tripeptide (A2pm->A2pm) (middle of chain)  (periplasm)
   Genes: mrcB [b0149] or mrcA [b3396]

7. Murein L,D-carboxypeptidase (murein5px3p) (periplasm) (MLDCP3App), EC 3.4.17.13
   H2O + Two disacharide linked murein units, pentapeptide corsslinked tripeptide (A2pm->A2pm) (middle of chain) => D-Alanyl-D-alanine + Two disacharide linked murein units, tripeptide crosslinked tripeptide (A2pm->A2pm) (middle of chain)  (periplasm)

8. Murein D,D-carboxypeptidase (murein5p5p) (periplasm) (MDDCP3pp), EC 3.4.16.4
   H2O + Two linked disacharide pentapeptide murein units (uncrosslinked, middle of chain) => D-Alanine + Two linked disacharide pentapeptide and tetrapeptide murein units (uncrosslinked, middle of chain)  (periplasm)
   Genes: dacA [b0632] or dacC [b0839] or dacD [b2010] or dacB [b3182]

9. Murein D,D-carboxypeptidase (murein5p4p) (periplasm) (MDDCP4pp), EC 3.4.16.4
   H2O + Two linked disacharide pentapeptide and tetrapeptide murein units (uncrosslinked, middle of chain) => D-Alanine + Two linked disacharide tetrapeptide murein units (uncrosslinked, middle of chain)  (periplasm)
   Genes: dacA [b0632] or dacC [b0839] or dacD [b2010] or dacB [b3182]

10. Murein polymerizing transglycosylase 2 (three linked units) (MPTG2)
   Undecaprenyl-diphospho-N-acetylmuramoyl-(N-acetylglucosamine)-L-ala-D-glu-meso-2,6-diaminopimeloyl-D-ala-D-ala [cytosol] + Two linked disacharide pentapeptide murein units (uncrosslinked, middle of chain) [periplasm] => H+ [cytosol] + Undecaprenyl diphosphate [cytosol] + Three linked disacharide pentapeptide murein units (uncrosslinked, middle of chain) [periplasm]
   Genes: (mrcB [b0149] and murJ [b1069]) or (murJ [b1069] and pbpC [b2519]) or (murJ [b1069] and mrcA [b3396])

11. Murein crosslinking transpeptidase 1A:(A2pm->D-ala) (periplasm) (MCTP2App)
   Three linked disacharide pentapeptide murein units (uncrosslinked, middle of chain) => 2 D-Alanine + Three disacharide linked murein units (pentapeptide crosslinked tetrapeptide (A2pm->D-ala) tetrapeptide corsslinked tetrapeptide (A2pm->D-ala)) (middle of chain)  (periplasm)
   Genes: ftsI [b0084] or mrcB [b0149] or mrdA [b0635] or mrcA [b3396]

12. Murein D,D-carboxypeptidase (murein5px4px4p) (periplasm) (MDDCP2pp), EC 3.4.16.4
   H2O + Three disacharide linked murein units (pentapeptide crosslinked tetrapeptide (A2pm->D-ala) tetrapeptide corsslinked tetrapeptide (A2pm->D-ala)) (middle of chain) => D-Alanine + Three disacharide linked murein units (tetrapeptide crosslinked tetrapeptide (A2pm->D-ala) & tetrapeptide corsslinked tetrapeptide (A2pm->D-ala)) (middle of chain)  (periplasm)
   Genes: dacA [b0632] or dacC [b0839] or dacD [b2010] or dacB [b3182]